Aminobenzoate degradation in Escherichia coli DEC14A
Subsystem of AGORA2 Escherichia coli DEC14A, a genome-scale metabolic model of Escherichia coli DEC14A, version 2.01. It holds 5 reactions and 5 genes.

- 4-hydroxybenzoate + H+ <=> CO2 + Phenol in the cytosol. 4 hydroxybenzoate carboxy lyase phenol forming, encoded by WP_000934940.1 or BE34_RS01630.
- anthranilate + ATP <=> N-Adenylylanthranilate + Diphosphate in the cytosol. ATP:anthranilate N-adenylyltransferase, encoded by BE34_RS21210.
- 4-Aminobenzoate + 2 H+ + NADPH + O2 => 4-Aminophenol + CO2 + H2O + NADP+ in the cytosol. 4-aminobenzoate,NADPH:oxygen oxidoreductase (1-hydroxylating, decarboxylating), encoded by BE34_RS00540.
- 4-Aminobenzoate + 2 H+ + NADH + O2 => 4-Aminophenol + CO2 + H2O + NAD+ in the cytosol. 4-aminobenzoate,NADH:oxygen oxidoreductase (1-hydroxylating, decarboxylating), encoded by BE34_RS00540.
- Benzamide + H2O => benzoate + Ammonium in the cytosol. Acylamide aminohydrolase (EC 3.5.1.4), encoded by BE34_RS20825.